A KEGG organism pathway
Organism: Nocardioides sp. QY071 (Prokaryotes > Bacteria > Actinomycetota > Nocardioides)
Projected from a reference pathway through KEGG orthologs, so not all of it need apply to this organism.
Only part of this genome's gene assignments is listed here. (part 4 of 4)

Further reactions
  ATP <=> 3',5'-Cyclic AMP. ATP <=> 3',5'-Cyclic AMP + Diphosphate (R00089, EC 4.6.1.1). Catalysed by adenylate cyclase: QI633_06660, QI633_25370.
  dATP <=> dADP. dATP + Pyruvate <=> dADP + Phosphoenolpyruvate (R01138, EC 2.7.1.40). Catalysed by pyruvate kinase: pyk.
  Deoxyadenosine <=> Deoxyinosine. Deoxyadenosine + H2O <=> Deoxyinosine + Ammonia (R02556, EC 3.5.4.4). Catalysed by adenosine deaminase: QI633_06215.
  Dimethyl sulfone <=> Methanesulfonic acid. Dimethyl sulfone + 2 Reduced FMN + 2 Oxygen <=> Methanesulfonic acid + Formaldehyde + 2 FMN + 2 H2O (R10203, EC 1.14.14.35). Catalysed by dimethylsulfone monooxygenase: sfnG (QI633_10155).
  Cob(I)yrinate a,c diamide <=> Adenosyl cobyrinate a,c diamide. Cob(I)yrinate a,c diamide + ATP <=> Adenosyl cobyrinate a,c diamide + Triphosphate (R05220, EC 2.5.1.17). Catalysed by cob(I)alamin adenosyltransferase: cobO.
  IMP <=> Hypoxanthine. IMP + Diphosphate <=> Hypoxanthine + 5-Phospho-alpha-D-ribose 1-diphosphate (R01132, EC 2.4.2.8). Catalysed by hypoxanthine phosphoribosyltransferase: hpt.
  Dimethylallyl diphosphate <=> tRNA containing 6-isopentenyladenosine. Dimethylallyl diphosphate + tRNA adenine <=> Diphosphate + tRNA containing 6-isopentenyladenosine (R01122, EC 2.5.1.75). Catalysed by tRNA dimethylallyltransferase: miaA (QI633_21600).
  3-Methyl-2-oxobutanoic acid <=> [Dihydrolipoyllysine-residue (2-methylpropanoyl)transferase] S-(2-methylpropanoyl)dihydrolipoyllysine. 3-Methyl-2-oxobutanoic acid + Enzyme N6-(lipoyl)lysine <=> [Dihydrolipoyllysine-residue (2-methylpropanoyl)transferase] S-(2-methylpropanoyl)dihydrolipoyllysine + CO2 (R01701, EC 1.2.4.4). Catalysed by 2-oxoisovalerate dehydrogenase E1 component subunit alpha: pdhA.
  2-Oxobutanoate <=> 2-(alpha-Hydroxypropyl)thiamine diphosphate. 2-Oxobutanoate + Thiamin diphosphate <=> 2-(alpha-Hydroxypropyl)thiamine diphosphate + CO2 (R10996, EC 1.2.4.4). Catalysed by 2-oxoisovalerate dehydrogenase E1 component subunit alpha: pdhA.
  2-(alpha-Hydroxypropyl)thiamine diphosphate <=> Enzyme N6-(S-propyldihydrolipoyl)lysine. 2-(alpha-Hydroxypropyl)thiamine diphosphate + Enzyme N6-(lipoyl)lysine <=> Enzyme N6-(S-propyldihydrolipoyl)lysine + Thiamin diphosphate (R10997, EC 1.2.4.4). Catalysed by 2-oxoisovalerate dehydrogenase E1 component subunit alpha: pdhA.
  (S)-3-Methyl-2-oxopentanoic acid <=> [Dihydrolipoyllysine-residue (2-methylpropanoyl)transferase] S-(2-methylbutanoyl)dihydrolipoyllysine. (S)-3-Methyl-2-oxopentanoic acid + Enzyme N6-(lipoyl)lysine <=> [Dihydrolipoyllysine-residue (2-methylpropanoyl)transferase] S-(2-methylbutanoyl)dihydrolipoyllysine + CO2 (R04225, EC 1.2.4.4). Catalysed by 2-oxoisovalerate dehydrogenase E1 component subunit alpha: pdhA.
  D-Fructose 1-phosphate <=> Glycerone phosphate. D-Fructose 1-phosphate <=> Glycerone phosphate + D-Glyceraldehyde (R02568, EC 4.1.2.13). Catalysed by fructose 1,6-bisphosphate aldolase/phosphatase: fbp; fructose-bisphosphate aldolase, class II: fbaA.
  CTP <=> CMP. CTP + H2O <=> CMP + Diphosphate (R00515, EC 3.6.1.-). Catalysed by nucleoside triphosphate pyrophosphatase: QI633_06605.
  CDP <=> CMP. ATP + CMP <=> ADP + CDP (R00512, EC 2.7.4.25). Catalysed by CMP/dCMP kinase: cmk (QI633_14230).
  dCTP <=> dUTP. dCTP + H2O <=> dUTP + Ammonia (R02325, EC 3.5.4.13). Catalysed by dCTP deaminase: dcd (QI633_23500).
  dUDP <=> dUMP. ATP + dUMP <=> ADP + dUDP (R02098, EC 2.7.4.9). Catalysed by dTMP kinase: tmk.
  L-Serine <=> L-Cysteine. L-Serine + Hydrogen sulfide <=> L-Cysteine + H2O (R00891, EC 4.2.1.22). Catalysed by cystathionine beta-synthase: QI633_18785.
  Uroporphyrinogen I <=> Coproporphyrinogen I. Uroporphyrinogen I <=> Coproporphyrinogen I + 4 CO2 (R04972, EC 4.1.1.37). Catalysed by uroporphyrinogen decarboxylase: hemE.
  Hydroxyproline <=> L-1-Pyrroline-3-hydroxy-5-carboxylate. Hydroxyproline + NAD+ <=> L-1-Pyrroline-3-hydroxy-5-carboxylate + NADH + H+ (R03291, EC 1.5.1.2). Catalysed by pyrroline-5-carboxylate reductase: proC.
  Hydroxyproline <=> L-1-Pyrroline-3-hydroxy-5-carboxylate. Hydroxyproline + NADP+ <=> L-1-Pyrroline-3-hydroxy-5-carboxylate + NADPH + H+ (R03293, EC 1.5.1.2). Catalysed by pyrroline-5-carboxylate reductase: proC.
  UMP <=> UTP. UTP + H2O <=> UMP + Diphosphate (R00662, EC 3.6.1.-). Catalysed by nucleoside triphosphate pyrophosphatase: QI633_06605.
  UMP <=> Uracil. UMP + Diphosphate <=> Uracil + 5-Phospho-alpha-D-ribose 1-diphosphate (R00966, EC 2.4.2.9). Catalysed by uracil phosphoribosyltransferase: upp (QI633_01590); pyrimidine operon attenuation protein / uracil phosphoribosyltransferase: pyrR (QI633_11715).
  Thiamin diphosphate <=> Thiamin monophosphate. Thiamin diphosphate + H2O <=> Thiamin monophosphate + Orthophosphate (R00615, EC 3.6.1.-). Catalysed by ribosome biogenesis GTPase / thiamine phosphate phosphatase: rsgA.
  Links Ubiquinol and Ubiquinone. 2 Ubiquinol + Oxygen + 4 H+ <=> 2 Ubiquinone + 2 H2O + 4 H+ (R11325, EC 7.1.1.7). Catalysed by cytochrome bd ubiquinol oxidase subunit I: QI633_12145.
  meso-2,6-Diaminoheptanedioate <=> UDP-N-acetylmuramoyl-L-alanyl-gamma-D-glutamyl-meso-2,6-diaminopimelate. ATP + UDP-N-acetylmuramoyl-L-alanyl-D-glutamate + meso-2,6-Diaminoheptanedioate <=> ADP + Orthophosphate + UDP-N-acetylmuramoyl-L-alanyl-gamma-D-glutamyl-meso-2,6-diaminopimelate (R02788, EC 6.3.2.13). Catalysed by UDP-N-acetylmuramoyl-L-alanyl-D-glutamate--2,6-diaminopimelate ligase: QI633_15490.
  UDP-N-acetylmuramoyl-L-alanyl-gamma-D-glutamyl-meso-2,6-diaminopimelate <=> UDP-N-acetylmuramoyl-L-alanyl-D-glutamyl-6-carboxy-L-lysyl-D-alanyl-D-alanine. ATP + UDP-N-acetylmuramoyl-L-alanyl-gamma-D-glutamyl-meso-2,6-diaminopimelate + D-Alanyl-D-alanine <=> ADP + Orthophosphate + UDP-N-acetylmuramoyl-L-alanyl-D-glutamyl-6-carboxy-L-lysyl-D-alanyl-D-alanine (R04617, EC 6.3.2.10). Catalysed by UDP-N-acetylmuramoyl-tripeptide--D-alanyl-D-alanine ligase: murF (QI633_15485).
  UDP-N-acetylmuramoyl-L-alanyl-D-glutamyl-6-carboxy-L-lysyl-D-alanyl-D-alanine <=> Undecaprenyl-diphospho-N-acetylmuramoyl-L-alanyl-D-glutamyl-meso-2,6-diaminopimeloyl-D-alanyl-D-alanine. UDP-N-acetylmuramoyl-L-alanyl-D-glutamyl-6-carboxy-L-lysyl-D-alanyl-D-alanine + di-trans,poly-cis-Undecaprenyl phosphate <=> UMP + Undecaprenyl-diphospho-N-acetylmuramoyl-L-alanyl-D-glutamyl-meso-2,6-diaminopimeloyl-D-alanyl-D-alanine (R05630, EC 2.7.8.13). Catalysed by phospho-N-acetylmuramoyl-pentapeptide-transferase: mraY (QI633_15480).
  alpha,alpha'-Trehalose 6-phosphate <=> alpha,alpha-Trehalose. alpha,alpha'-Trehalose 6-phosphate + H2O <=> alpha,alpha-Trehalose + Orthophosphate (R02778, EC 3.1.3.12). Catalysed by trehalose 6-phosphate phosphatase: otsB (QI633_06035).
  Cellulose <=> Cellodextrin. Cellulose + H2O <=> Cellulose + Cellodextrin (R11307, EC 3.2.1.4). Catalysed by endoglucanase: QI633_06720.
  Cellodextrin <=> Cellobiose (R11308, EC 3.2.1.4). Catalysed by endoglucanase: QI633_06720.
  Toluate <=> cis-1,2-Dihydroxy-4-methylcyclohexa-3,5-diene-1-carboxylate. Toluate + Oxygen + NADPH + H+ <=> cis-1,2-Dihydroxy-4-methylcyclohexa-3,5-diene-1-carboxylate + NADP+ (R05291, EC 1.14.12.-). Catalysed by benzoate/toluate 1,2-dioxygenase subunit alpha: benA; benzoate/toluate 1,2-dioxygenase subunit beta: benB; benzoate/toluate 1,2-dioxygenase reductase component: benC.
  (Indol-3-yl)acetamide <=> Indole-3-acetate. (Indol-3-yl)acetamide + H2O <=> Indole-3-acetate + Ammonia (R03096, EC 3.5.1.4). Catalysed by amidase: QI633_02985, QI633_05720, QI633_17975.
  Phenylacetyl-CoA <=> Phenylacetic acid. Phenylacetyl-CoA + H2O <=> Phenylacetic acid + CoA (R09840, EC 3.1.2.-). Catalysed by acyl-CoA thioesterase: QI633_12760.
  3-Oxoadipyl-CoA <=> 3-Oxoadipate. Succinyl-CoA + 3-Oxoadipate <=> Succinate + 3-Oxoadipyl-CoA (R02990, EC 2.8.3.6). Catalysed by 3-oxoadipate CoA-transferase, alpha subunit: QI633_04630.
  3-Hydroxyanthranilate <=> Cinnavalininate. 2 3-Hydroxyanthranilate + 4 Oxygen <=> Cinnavalininate + 2 Superoxide + 2 Hydrogen peroxide + 2 H+ (R02670, EC 1.11.1.21). Catalysed by catalase-peroxidase: katG.
  Nicotinate D-ribonucleotide <=> Deamino-NAD+. Deamino-NAD+ + H2O <=> AMP + Nicotinate D-ribonucleotide (R03004, EC 3.6.1.22). Catalysed by NAD+ diphosphatase: nudC (QI633_18460).
  NAD+ <=> NADP+. NADPH + NAD+ + H+ <=> NADP+ + NADH + H+ (R13176, EC 7.1.1.1). Catalysed by proton-translocating NAD(P)+ transhydrogenase subunit beta: pntB (QI633_01580).
  dGDP <=> dGTP. dGTP + Pyruvate <=> dGDP + Phosphoenolpyruvate (R01858, EC 2.7.1.40). Catalysed by pyruvate kinase: pyk.
  dGDP <=> dGMP. ATP + dGMP <=> ADP + dGDP (R02090, EC 2.7.4.8). Catalysed by guanylate kinase: gmk.
  dCDP <=> dCMP. ATP + dCMP <=> ADP + dCDP (R01665, EC 2.7.4.25). Catalysed by CMP/dCMP kinase: cmk.
  Links Enzyme N6-(lipoyl)lysine + 4-Methyl-2-oxopentanoate and [Dihydrolipoyllysine-residue (2-methylpropanoyl)transferase] S-(3-methylbutanoyl)dihydrolipoyllysine. 4-Methyl-2-oxopentanoate + Enzyme N6-(lipoyl)lysine <=> [Dihydrolipoyllysine-residue (2-methylpropanoyl)transferase] S-(3-methylbutanoyl)dihydrolipoyllysine + CO2 (R01702, EC 1.2.4.4). Catalysed by 2-oxoisovalerate dehydrogenase E1 component subunit alpha: pdhA.
  L-Alanine <=> Pyruvate. L-Alanine + NAD+ + H2O <=> Pyruvate + Ammonia + NADH + H+ (R00396, EC 1.4.1.1). Catalysed by alanine dehydrogenase: ald (QI633_14295).
  L-Alanine <=> D-Alanine (R00401, EC 5.1.1.1). Catalysed by alanine racemase: alr (QI633_05125), alr (QI633_26460).
  (1R,6S)-1,6-Dihydroxycyclohexa-2,4-diene-1-carboxylate <=> Benzoate. Benzoate + NADPH + H+ + Oxygen <=> (1R,6S)-1,6-Dihydroxycyclohexa-2,4-diene-1-carboxylate + NADP+ (R05622, EC 1.14.12.10). Catalysed by benzoate/toluate 1,2-dioxygenase subunit alpha: benA; benzoate/toluate 1,2-dioxygenase subunit beta: benB; benzoate/toluate 1,2-dioxygenase reductase component: benC.
  4-Guanidinobutanamide <=> 4-Guanidinobutanoate. 4-Guanidinobutanamide + H2O <=> 4-Guanidinobutanoate + Ammonia (R03180, EC 3.5.1.4). Catalysed by amidase: QI633_02985, QI633_05720, QI633_17975.
  Indole <=> L-Tryptophan. L-Serine + Indole <=> L-Tryptophan + H2O (R00674, EC 4.2.1.20). Catalysed by tryptophan synthase alpha chain: trpA.
  Pyridoxal phosphate <=> Pyridoxamine phosphate. Pyridoxamine phosphate + H2O + Oxygen <=> Pyridoxal phosphate + Ammonia + Hydrogen peroxide (R00277, EC 1.4.3.5). Catalysed by pyridoxamine 5'-phosphate oxidase: pdxH.
  Pyridoxamine phosphate <=> Pyridoxamine. ATP + Pyridoxamine <=> ADP + Pyridoxamine phosphate (R02493, EC 2.7.1.35). Catalysed by pyridoxine kinase: pdxY.
  Tryptamine <=> Indole-3-acetaldehyde. Tryptamine + H2O + Oxygen <=> Indole-3-acetaldehyde + Ammonia + Hydrogen peroxide (R02173, EC 1.4.3.4). Catalysed by monoamine oxidase: QI633_03760.
  Thymidine <=> dTMP. ATP + Thymidine <=> ADP + dTMP (R01567, EC 2.7.1.21). Catalysed by thymidine kinase: QI633_10215.
  dTTP <=> dTMP. dTTP + H2O <=> dTMP + Diphosphate (R11323, EC 3.6.1.-). Catalysed by nucleoside triphosphate pyrophosphatase: QI633_06605.
  7,8-Diaminononanoate <=> 8-Amino-7-(carboxyamino)nonanoate. 7,8-Diaminononanoate + CO2 <=> 8-Amino-7-(carboxyamino)nonanoate (R12933, EC 6.3.3.3). Catalysed by dethiobiotin synthetase: bioD.
  3-Oxopimeloyl-CoA <=> Glutaryl-CoA. 3-Oxopimeloyl-CoA + CoA <=> Glutaryl-CoA + Acetyl-CoA (R05586, EC 2.3.1.16). Catalysed by acetyl-CoA acyltransferase: QI633_08710, QI633_08730.
  (S)-Allantoin <=> (R)(-)-Allantoin (R03925, EC 5.1.99.3). Catalysed by allantoin racemase: QI633_13325.
  Starch <=> Dextrin. Starch <=> Dextrin + Maltose (R02112, EC 3.2.1.1). Catalysed by maltose alpha-D-glucosyltransferase / alpha-amylase: treS (QI633_08830).
  Maltodextrin <=> Maltose. Maltodextrin + H2O <=> Maltose (R11262, EC 3.2.1.1). Catalysed by maltose alpha-D-glucosyltransferase / alpha-amylase: treS.
  Maltose <=> alpha,alpha-Trehalose (R01557, EC 5.4.99.16). Catalysed by maltose alpha-D-glucosyltransferase / alpha-amylase: treS.
  Maltose <=> alpha-Maltose 1-phosphate. ATP + Maltose <=> ADP + alpha-Maltose 1-phosphate (R09945, EC 2.7.1.175). Catalysed by maltokinase: QI633_08825.
  Tyramine <=> 4-Hydroxyphenylacetaldehyde. Tyramine + H2O + Oxygen <=> 4-Hydroxyphenylacetaldehyde + Ammonia + Hydrogen peroxide (R02382, EC 1.4.3.4). Catalysed by monoamine oxidase: QI633_03760.
  Sphinganine <=> Dihydroceramide. Dihydroceramide + H2O <=> Fatty acid + Sphinganine (R06518, EC 3.5.1.23). Catalysed by neutral ceramidase: QI633_20045.
  Phytosphingosine <=> Phytoceramide. Phytoceramide + H2O <=> Fatty acid + Phytosphingosine (R06528, EC 3.5.1.23). Catalysed by neutral ceramidase: QI633_20045.
  Reduced FMN <=> Dimethylbenzimidazole. Reduced FMN + Oxygen <=> Dimethylbenzimidazole + D-Erythrose 4-phosphate + H2O (R09083, EC 1.13.11.79). Catalysed by 5,6-dimethylbenzimidazole synthase: bluB (QI633_09900).
  Formaldehyde <=> Formate. 2 Formaldehyde + H2O <=> Formate + Methanol (R00614, EC 1.2.98.1). Catalysed by formaldehyde dismutase / methanol dehydrogenase: mdo (QI633_24135).
  Dopamine <=> 3,4-Dihydroxyphenylacetaldehyde. Dopamine + H2O + Oxygen <=> 3,4-Dihydroxyphenylacetaldehyde + Ammonia + Hydrogen peroxide (R04300, EC 1.4.3.4). Catalysed by monoamine oxidase: QI633_03760.
  3-Methoxytyramine <=> 3-Methoxy-4-hydroxyphenylacetaldehyde. 3-Methoxytyramine + H2O + Oxygen <=> 3-Methoxy-4-hydroxyphenylacetaldehyde + Hydrogen peroxide + Ammonia (R04890, EC 1.4.3.4). Catalysed by monoamine oxidase: QI633_03760.
  Propanoate <=> Propanoyl-CoA. ATP + Propanoate + CoA <=> AMP + Diphosphate + Propanoyl-CoA (R00925, EC 6.2.1.1). Catalysed by acetyl-CoA synthetase: acs.
  D-Tagatose 6-phosphate <=> D-Tagatose 1,6-bisphosphate. D-Tagatose 6-phosphate + ATP <=> D-Tagatose 1,6-bisphosphate + ADP (R03236, EC 2.7.1.11). Catalysed by ATP-dependent phosphofructokinase / diphosphate-dependent phosphofructokinase: QI633_15655.
  L-Noradrenaline <=> 3,4-Dihydroxymandelaldehyde. L-Noradrenaline + H2O + Oxygen <=> 3,4-Dihydroxymandelaldehyde + Ammonia + Hydrogen peroxide (R02532, EC 1.4.3.4). Catalysed by monoamine oxidase: QI633_03760.
  3,4-Dihydroxymandelaldehyde <=> L-Adrenaline. L-Adrenaline + H2O + Oxygen <=> 3,4-Dihydroxymandelaldehyde + Methylamine + Hydrogen peroxide (R02919, EC 1.4.3.4). Catalysed by monoamine oxidase: QI633_03760.
  L-Metanephrine <=> 3-Methoxy-4-hydroxyphenylglycolaldehyde. L-Metanephrine + H2O + Oxygen <=> 3-Methoxy-4-hydroxyphenylglycolaldehyde + Hydrogen peroxide + Methylamine (R04894, EC 1.4.3.4). Catalysed by monoamine oxidase: QI633_03760.
  3,4-Dihydroxymandelaldehyde <=> 3,4-Dihydroxyphenylethyleneglycol. 3,4-Dihydroxyphenylethyleneglycol + NAD+ <=> 3,4-Dihydroxymandelaldehyde + NADH + H+ (R04880, EC 1.1.1.1). Catalysed by alcohol dehydrogenase, propanol-preferring: QI633_12360.
  L-Normetanephrine <=> 3-Methoxy-4-hydroxyphenylglycolaldehyde. L-Normetanephrine + H2O + Oxygen <=> 3-Methoxy-4-hydroxyphenylglycolaldehyde + Ammonia + Hydrogen peroxide (R04893, EC 1.4.3.4). Catalysed by monoamine oxidase: QI633_03760.
  N-Methylhydantoin <=> N-Carbamoylsarcosine. ATP + N-Methylhydantoin + 2 H2O <=> ADP + Orthophosphate + N-Carbamoylsarcosine (R03187, EC 3.5.2.14). Catalysed by N-methylhydantoinase A: QI633_24230; N-methylhydantoinase B: QI633_24225.
  L-Glutamate 5-semialdehyde <=> L-Glutamate. L-Glutamate 5-semialdehyde + NAD+ + H2O <=> L-Glutamate + NADH + H+ (R00245, EC 1.2.1.88). Catalysed by 1-pyrroline-5-carboxylate dehydrogenase: pruA.
  sn-Glycerol 3-phosphate <=> Glycerol. ATP + Glycerol <=> ADP + sn-Glycerol 3-phosphate (R00847, EC 2.7.1.30). Catalysed by glycerol kinase: glpK (QI633_13750).
  Acylglycerone phosphate <=> O-Alkylglycerone phosphate. Acylglycerone phosphate + Long-chain alcohol <=> O-Alkylglycerone phosphate + Long-chain acid anion (R04311, EC 2.5.1.26). Catalysed by alkyldihydroxyacetonephosphate synthase: QI633_25690.
  N-Acetyl-D-glucosamine 6-phosphate <=> D-Glucosamine 6-phosphate. N-Acetyl-D-glucosamine 6-phosphate + H2O <=> D-Glucosamine 6-phosphate + Acetate (R02059, EC 3.5.1.25). Catalysed by N-acetylglucosamine-6-phosphate deacetylase: nagA (QI633_20795).
  CDP-diacylglycerol <=> Phosphatidylglycerophosphate. CDP-diacylglycerol + sn-Glycerol 3-phosphate <=> CMP + Phosphatidylglycerophosphate (R01801, EC 2.7.8.5). Catalysed by CDP-diacylglycerol---glycerol-3-phosphate 3-phosphatidyltransferase: pgsA (QI633_10920).
  D-Glucose 6-phosphate <=> D-Fructose 6-phosphate (R00771, EC 5.3.1.9). Catalysed by glucose-6-phosphate isomerase: pgi.
  D-Ornithine <=> D-Arginine. D-Arginine + H2O <=> D-Ornithine + Urea (R02458, EC 3.5.3.10). Catalysed by guanidinobutyrase / D-arginase: speB (QI633_10055), speB (QI633_15090).
  Glutathione <=> Cys-Gly. Glutathione + H2O <=> Cys-Gly + L-Glutamate (R00494, EC 3.4.19.13). Catalysed by gamma-glutamyltranspeptidase / glutathione hydrolase: ggt (QI633_21555).
  Cys-Gly <=> Glycine + L-Cysteine. Cys-Gly + H2O <=> L-Cysteine + Glycine (R00899, EC 3.4.11.2). Catalysed by aminopeptidase N: pepN (QI633_12870), pepN (QI633_19175).
  Glutathione <=> (5-L-Glutamyl)-L-amino acid. Glutathione + L-Amino acid <=> Cys-Gly + (5-L-Glutamyl)-L-amino acid (R01262, EC 2.3.2.2). Catalysed by gamma-glutamyltranspeptidase / glutathione hydrolase: ggt.
  R-S-Glutathione <=> R-S-Cysteinylglycine. R-S-Glutathione + H2O <=> R-S-Cysteinylglycine + L-Glutamate (R03916, EC 2.3.2.2). Catalysed by gamma-glutamyltranspeptidase / glutathione hydrolase: ggt.
  R-S-Cysteinylglycine <=> S-Substituted L-cysteine. R-S-Cysteinylglycine + H2O <=> S-Substituted L-cysteine + Glycine (R04951, EC 3.4.11.2). Catalysed by aminopeptidase N: pepN.
  4-Hydroxy-2-oxoglutarate <=> Glyoxylate. 4-Hydroxy-2-oxoglutarate <=> Pyruvate + Glyoxylate (R00470, EC 4.1.3.42). Catalysed by 2-dehydro-3-deoxyphosphogluconate aldolase / (4S)-4-hydroxy-2-oxoglutarate aldolase: eda.
  ITP <=> IMP. ITP + H2O <=> IMP + Diphosphate (R00720, EC 3.6.1.66). Catalysed by XTP/dITP diphosphohydrolase: rdgB.
  ITP <=> IDP. ATP + IDP <=> ADP + ITP (R00722, EC 2.7.4.6). Catalysed by nucleoside-diphosphate kinase: ndk.
  Ethanol <=> Acetaldehyde. Ethanol + NAD+ <=> Acetaldehyde + NADH + H+ (R00754, EC 1.1.1.1). Catalysed by alcohol dehydrogenase, propanol-preferring: QI633_12360.
  Cob(I)alamin <=> Cobamide coenzyme. ATP + Cob(I)alamin <=> Triphosphate + Cobamide coenzyme (R01492, EC 2.5.1.17). Catalysed by cob(I)alamin adenosyltransferase: cobO.
  Pyridoxal <=> Pyridoxamine. Pyridoxamine + H2O + Oxygen <=> Pyridoxal + Ammonia + Hydrogen peroxide (R01710, EC 1.4.3.5). Catalysed by pyridoxamine 5'-phosphate oxidase: pdxH.
  Pyridoxal <=> Pyridoxine. Pyridoxine + Oxygen <=> Pyridoxal + Hydrogen peroxide (R01711, EC 1.4.3.5). Catalysed by pyridoxamine 5'-phosphate oxidase: pdxH.
  N-Methylhistamine <=> Methylimidazole acetaldehyde. N-Methylhistamine + H2O + Oxygen <=> Methylimidazole acetaldehyde + Ammonia + Hydrogen peroxide (R04674, EC 1.4.3.4). Catalysed by monoamine oxidase: QI633_03760.
  Nicotinamide D-ribonucleotide <=> NAD+. NAD+ + H2O <=> AMP + Nicotinamide D-ribonucleotide (R00103, EC 3.6.1.22). Catalysed by NAD+ diphosphatase: nudC.
  Nicotinamide D-ribonucleotide <=> NAD+. ATP + Nicotinamide D-ribonucleotide <=> Diphosphate + NAD+ (R00137, EC 2.7.7.18). Catalysed by nicotinate-nucleotide adenylyltransferase: nadD.
  L-Rhamnose <=> L-Rhamnulose (R02437, EC 5.3.1.14). Catalysed by L-rhamnose isomerase / sugar isomerase: rhaI (QI633_04110).
  Deoxyuridine <=> dUMP. ATP + Deoxyuridine <=> ADP + dUMP (R02099, EC 2.7.1.21). Catalysed by thymidine kinase: QI633_10215.
  beta-D-Fructose 6-phosphate <=> alpha-D-Glucose 6-phosphate. alpha-D-Glucose 6-phosphate <=> beta-D-Fructose 6-phosphate (R02740, EC 5.3.1.9). Catalysed by glucose-6-phosphate isomerase: pgi.
  2-Deoxy-D-ribose 5-phosphate <=> D-Glyceraldehyde 3-phosphate. 2-Deoxy-D-ribose 5-phosphate <=> D-Glyceraldehyde 3-phosphate + Acetaldehyde (R01066, EC 4.1.2.4). Catalysed by deoxyribose-phosphate aldolase: deoC (QI633_06250).
  UDP-N-acetylmuramoyl-L-alanine <=> UDP-N-acetylmuramoyl-L-alanyl-D-glutamate. ATP + UDP-N-acetylmuramoyl-L-alanine + D-Glutamate <=> ADP + Orthophosphate + UDP-N-acetylmuramoyl-L-alanyl-D-glutamate (R02783, EC 6.3.2.9). Catalysed by UDP-N-acetylmuramoylalanine--D-glutamate ligase: murD (QI633_15475).
  UDP-N-acetylmuramoyl-L-alanyl-gamma-D-glutamyl-L-lysine <=> UDPMurNAc(oyl-L-Ala-D-gamma-Glu-L-Lys-D-Ala-D-Ala). ATP + UDP-N-acetylmuramoyl-L-alanyl-gamma-D-glutamyl-L-lysine + D-Alanyl-D-alanine <=> ADP + Orthophosphate + UDPMurNAc(oyl-L-Ala-D-gamma-Glu-L-Lys-D-Ala-D-Ala) (R04573, EC 6.3.2.10). Catalysed by UDP-N-acetylmuramoyl-tripeptide--D-alanyl-D-alanine ligase: murF.
  UDPMurNAc(oyl-L-Ala-D-gamma-Glu-L-Lys-D-Ala-D-Ala) <=> MurAc(oyl-L-Ala-D-gamma-Glu-L-Lys-D-Ala-D-Ala)-diphospho-undecaprenol. UDPMurNAc(oyl-L-Ala-D-gamma-Glu-L-Lys-D-Ala-D-Ala) + di-trans,poly-cis-Undecaprenyl phosphate <=> UMP + MurAc(oyl-L-Ala-D-gamma-Glu-L-Lys-D-Ala-D-Ala)-diphospho-undecaprenol (R05629, EC 2.7.8.13). Catalysed by phospho-N-acetylmuramoyl-pentapeptide-transferase: mraY.
  XTP <=> Xanthosine 5'-phosphate. XTP + H2O <=> Xanthosine 5'-phosphate + Diphosphate (R02720, EC 3.6.1.66). Catalysed by XTP/dITP diphosphohydrolase: rdgB.
  5-Hydroxyindoleacetaldehyde <=> Serotonin. Serotonin + H2O + Oxygen <=> 5-Hydroxyindoleacetaldehyde + Ammonia + Hydrogen peroxide (R02908, EC 1.4.3.4). Catalysed by monoamine oxidase: QI633_03760.
  Pantetheine <=> Pantetheine 4'-phosphate. ATP + Pantetheine <=> ADP + Pantetheine 4'-phosphate (R02971, EC 2.7.1.33). Catalysed by type I pantothenate kinase: coaA.
  UDP-N-acetylmuramoyl-L-alanine <=> UDP-N-acetylmuramate. ATP + UDP-N-acetylmuramate + L-Alanine <=> ADP + Orthophosphate + UDP-N-acetylmuramoyl-L-alanine (R03193, EC 6.3.2.8). Catalysed by UDP-N-acetylmuramate--alanine ligase: murC (QI633_15460).
  3-Carboxy-cis,cis-muconate <=> 3,4-Dihydroxybenzoate. 3,4-Dihydroxybenzoate + Oxygen <=> 3-Carboxy-cis,cis-muconate (R01631, EC 1.13.11.3). Catalysed by protocatechuate 3,4-dioxygenase, alpha subunit: pcaG (QI633_16975); protocatechuate 3,4-dioxygenase, beta subunit: pcaH (QI633_16980).
  2-Carboxy-2,5-dihydro-5-oxofuran-2-acetate <=> 2-Oxo-2,3-dihydrofuran-5-acetate. 2-Carboxy-2,5-dihydro-5-oxofuran-2-acetate <=> 2-Oxo-2,3-dihydrofuran-5-acetate + CO2 (R03470, EC 4.1.1.44). Catalysed by 3-oxoadipate enol-lactonase / 4-carboxymuconolactone decarboxylase: QI633_04555.
  Carbamate <=> Carbamoyl phosphate. ATP + Carbamate <=> ADP + Carbamoyl phosphate (R01395, EC 6.3.5.5). Catalysed by carbamoyl-phosphate synthase large subunit: carB; carbamoyl-phosphate synthase small subunit: carA.
  Aminoacetone <=> Methylglyoxal. Aminoacetone + H2O + Oxygen <=> Methylglyoxal + Ammonia + Hydrogen peroxide (R02529, EC 1.4.3.4). Catalysed by monoamine oxidase: QI633_03760.
  Glutaminyl-tRNA <=> L-Glutamyl-tRNA(Gln). Glutaminyl-tRNA + L-Glutamate + Orthophosphate + ADP <=> L-Glutamyl-tRNA(Gln) + L-Glutamine + ATP + H2O (R03905, EC 6.3.5.7). Catalysed by aspartyl-tRNA(Asn)/glutamyl-tRNA(Gln) amidotransferase subunit B: gatB (QI633_07350); aspartyl-tRNA(Asn)/glutamyl-tRNA(Gln) amidotransferase subunit C: gatC (QI633_07340).
  3-Hydroxyisovaleryl-CoA <=> 3-Methylcrotonyl-CoA. 3-Hydroxyisovaleryl-CoA <=> 3-Methylcrotonyl-CoA + H2O (R04137, EC 4.2.1.17). Catalysed by enoyl-CoA hydratase: QI633_08860.
  (2S,3S)-3-Hydroxy-2-methylbutanoyl-CoA <=> 2-Methylbut-2-enoyl-CoA. (2S,3S)-3-Hydroxy-2-methylbutanoyl-CoA <=> 2-Methylbut-2-enoyl-CoA + H2O (R04204, EC 4.2.1.17). Catalysed by enoyl-CoA hydratase: QI633_08860.
  2-Methylbut-2-enoyl-CoA <=> (S)-2-Methylbutanoyl-CoA. (S)-2-Methylbutanoyl-CoA + Acceptor <=> 2-Methylbut-2-enoyl-CoA + Reduced acceptor (R03172, EC 1.3.8.7). Catalysed by acyl-CoA dehydrogenase: QI633_10320, QI633_19870.
  Cortolone <=> Tetrahydrocortisone. Cortolone + NAD+ <=> Tetrahydrocortisone + NADH + H+ (R04831, EC 1.1.1.53). Catalysed by 3alpha(or 20beta)-hydroxysteroid dehydrogenase: QI633_22620.
  Cortol <=> Urocortisol. Cortol + NAD+ <=> Urocortisol + NADH + H+ (R04834, EC 1.1.1.53). Catalysed by 3alpha(or 20beta)-hydroxysteroid dehydrogenase: QI633_22620.
  Pregnanediol <=> Pregnanolone. Pregnanediol + NAD+ <=> Pregnanolone + NADH + H+ (R04847, EC 1.1.1.53). Catalysed by 3alpha(or 20beta)-hydroxysteroid dehydrogenase: QI633_22620.
  Phenylpropanoate <=> cis-3-(Carboxy-ethyl)-3,5-cyclo-hexadiene-1,2-diol. Phenylpropanoate + Oxygen + NADH + H+ <=> cis-3-(Carboxy-ethyl)-3,5-cyclo-hexadiene-1,2-diol + NAD+ (R06782, EC 1.14.12.19). Catalysed by 3-phenylpropionate/trans-cinnamate dioxygenase ferredoxin reductase component: QI633_17910; 3-phenylpropionate/trans-cinnamate dioxygenase ferredoxin component: QI633_13860.
  5-Hydroxykynurenamine <=> 4,6-Dihydroxyquinoline. 5-Hydroxykynurenamine + H2O + Oxygen <=> 4,6-Dihydroxyquinoline + Ammonia + Hydrogen peroxide + H2O (R04908, EC 1.4.3.4). Catalysed by monoamine oxidase: QI633_03760.
  L-Selenomethionine <=> Selenomethionyl-tRNA(Met). ATP + L-Selenomethionine + tRNA(Met) <=> AMP + Diphosphate + Selenomethionyl-tRNA(Met) (R04773, EC 6.1.1.10). Catalysed by methionyl-tRNA synthetase: metG (QI633_19155).
  trans-3-Chloroallyl aldehyde <=> trans-3-Chloro-2-propene-1-ol. trans-3-Chloro-2-propene-1-ol + NAD+ <=> trans-3-Chloroallyl aldehyde + NADH + H+ (R05233, EC 1.1.1.1). Catalysed by alcohol dehydrogenase, propanol-preferring: QI633_12360.
  cis-3-Chloroallyl aldehyde <=> cis-3-Chloro-2-propene-1-ol. cis-3-Chloro-2-propene-1-ol + NAD+ <=> cis-3-Chloroallyl aldehyde + NADH + H+ (R05234, EC 1.1.1.1). Catalysed by alcohol dehydrogenase, propanol-preferring: QI633_12360.
  Cobalt-precorrin 3 <=> Cobalt-precorrin 4. Cobalt-precorrin 3 + S-Adenosyl-L-methionine <=> Cobalt-precorrin 4 + S-Adenosyl-L-homocysteine (R05809, EC 2.1.1.131). Catalysed by precorrin-2 C20-methyltransferase / precorrin-3B C17-methyltransferase: cobJ.
  2-Fluorobenzoate <=> 2-Fluorocyclohexadiene-cis,cis-1,2-diol-1-carboxylate. 2-Fluorobenzoate + NADH + H+ + Oxygen <=> 2-Fluorocyclohexadiene-cis,cis-1,2-diol-1-carboxylate + NAD+ (R08100, EC 1.14.12.10). Catalysed by benzoate/toluate 1,2-dioxygenase subunit alpha: benA; benzoate/toluate 1,2-dioxygenase subunit beta: benB; benzoate/toluate 1,2-dioxygenase reductase component: benC.
  3-Fluorobenzoate <=> 5-Fluorocyclohexadiene-cis,cis-1,2-diol-1-carboxylate. 3-Fluorobenzoate + NADH + H+ + Oxygen <=> 5-Fluorocyclohexadiene-cis,cis-1,2-diol-1-carboxylate + NAD+ (R08109, EC 1.14.12.10). Catalysed by benzoate/toluate 1,2-dioxygenase subunit alpha: benA; benzoate/toluate 1,2-dioxygenase subunit beta: benB; benzoate/toluate 1,2-dioxygenase reductase component: benC.
  4-Fluorocatechol <=> 3-Fluoro-cis,cis-muconate. 4-Fluorocatechol + Oxygen <=> 3-Fluoro-cis,cis-muconate (R08115, EC 1.13.11.1). Catalysed by catechol 1,2-dioxygenase: catA.
  4-Fluorobenzoate <=> 4-Fluorocyclohexadiene-cis,cis-1,2-diol-1-carboxylate. 4-Fluorobenzoate + NADH + H+ + Oxygen <=> 4-Fluorocyclohexadiene-cis,cis-1,2-diol-1-carboxylate + NAD+ (R08110, EC 1.14.12.10). Catalysed by benzoate/toluate 1,2-dioxygenase subunit alpha: benA; benzoate/toluate 1,2-dioxygenase subunit beta: benB; benzoate/toluate 1,2-dioxygenase reductase component: benC.
  (S)-2-Aminobutanoate <=> 2-Oxobutanoate. (S)-2-Aminobutanoate + 2-Oxoglutarate <=> 2-Oxobutanoate + L-Glutamate (R10991, EC 2.6.1.42). Catalysed by branched-chain amino acid aminotransferase: QI633_07640.
  Acyl-[acyl-carrier protein] + Malonyl-[acyl-carrier protein] <=> 3-Oxoacyl-[acyl-carrier protein] + CO2 + Acyl-carrier protein (R02768, EC 2.3.1.179). Catalysed by 3-oxoacyl-[acyl-carrier-protein] synthase II: QI633_09705.

Other genes on the map
  atpB (QI633_16350): F-type H+-transporting ATPase subunit a [K02108]
  atpE (QI633_16345): F-type H+-transporting ATPase subunit c [K02110]
  atpA (QI633_16330): F-type H+/Na+-transporting ATPase subunit alpha [K02111; EC 7.1.2.2, 7.2.2.1]
  atpD (QI633_16320): F-type H+/Na+-transporting ATPase subunit beta [K02112; EC 7.1.2.2, 7.2.2.1]
  ctaD (QI633_15885): cytochrome c oxidase subunit I [K02274; EC 7.1.1.9]
  coxB (QI633_15890): cytochrome c oxidase subunit II [K02275; EC 7.1.1.9]
  QI633_15495: penicillin-binding protein 2 [K03587; EC 3.4.16.4]
  mrdA (QI633_07105): penicillin-binding protein 2 [K05515; EC 3.4.16.4]
  QI633_04330: M15 family metallopeptidase [K07260; EC 3.4.17.14]
  QI633_16490: fatty acid desaturase [K22769; EC 1.14.19.-]
  QI633_23390: acyl-CoA desaturase [K22769; EC 1.14.19.-]
  QI633_23385: ferredoxin reductase [K22770]

Name of this pathway: Metabolic pathways - Nocardioides sp. QY071
KEGG pathway nocq01100

Modules complete in this genome
  Valine/isoleucine biosynthesis, pyruvate => valine / 2-oxobutanoate => isoleucine (M00019)
  Serine biosynthesis, glycerate-3P => serine (M00020)
  Histidine biosynthesis, PRPP => histidine (M00026)
  Ornithine biosynthesis, glutamate => ornithine (M00028)
  Methionine degradation (M00035)
  De novo purine biosynthesis, PRPP + glutamine => IMP (M00048)
  Adenine ribonucleotide biosynthesis, IMP => ADP,ATP (M00049)
  beta-Oxidation, acyl-CoA synthesis (M00086)
  NADH:quinone oxidoreductase, prokaryotes (M00144)
  Citrate cycle, second carbon oxidation, 2-oxoglutarate => oxaloacetate (M00011)
  Glycolysis, core module involving three-carbon compounds (M00002)
  Gluconeogenesis, oxaloacetate => fructose-6P (M00003)
  Pentose phosphate pathway, oxidative phase, glucose-6P => ribulose-5P (M00006)
  Glycolysis (Embden-Meyerhof pathway), glucose => pyruvate (M00001)
  Pentose phosphate pathway, non-oxidative phase, fructose-6P => ribose-5P (M00007)
  Entner-Doudoroff pathway, glucose-6P => glyceraldehyde-3P + pyruvate (M00008)
  Proline biosynthesis, glutamate => proline (M00015)
  Lysine biosynthesis, succinyl-DAP pathway, aspartate => lysine (M00016)
  Coenzyme A biosynthesis, pantothenate => CoA (M00120)
  Cobalamin biosynthesis, cobyrinate a,c-diamide => cobalamin (M00122)
  Biotin biosynthesis, pimeloyl-ACP/CoA => biotin (M00123)
  Cytochrome c oxidase, prokaryotes (M00155)
  Glycine cleavage system (M00621)
  Isoleucine biosynthesis, threonine => 2-oxobutanoate => isoleucine (M00570)
  F-type ATPase, prokaryotes and chloroplasts (M00157)
  Leucine biosynthesis, 2-oxoisovalerate => 2-oxoisocaproate (M00432)
  Pyruvate oxidation, pyruvate => acetyl-CoA (M00307)
  beta-Oxidation (M00087)
  Arginine biosynthesis, ornithine => arginine (M00844)
  dTDP-L-Rha biosynthesis, Glc-1P => dTDP-L-Rha (M00793)
  Lipoic acid biosynthesis, plants and bacteria, octanoyl-ACP => dihydrolipoyl-E2/H (M00881)
  Proline metabolism (M00972)
  UDP-GlcNAc biosynthesis, prokaryotes, Fru-6P => UDP-GlcNAc (M00909)
  Pyridoxal phosphate biosynthesis, R5P + glyceraldehyde-3P + glutamine => pyridoxal-P (M00916)
  UDP-MurNAc biosynthesis, Fru-6P => UDP-MurNAc (M00995)
  GDP-Man biosynthesis, Fru-6P => GDP-Man (M01000)
